Pathway: Protein export - Salmonella enterica subsp. enterica serovar Typhimurium U288
KEGG pathway setu03060
Organism: Salmonella enterica subsp. enterica serovar Typhimurium U288 (Prokaryotes > Bacteria > Enterobacteria > Salmonella)
The steps and any description are KEGG's general ones. This genome's genes are matched to them by orthology.
Only part of this genome's gene assignments is listed here.
Class: Genetic Information Processing > Folding, sorting and degradation

## Genes
* STU288_00680: preprotein translocase subunit SecA [K03070; EC 7.4.2.8]
* secD (STU288_12345): preprotein translocase subunit SecD [K03072]
* secE (STU288_20830): preprotein translocase subunit SecE [K03073]
* secF (STU288_12340): preprotein translocase subunit SecF [K03074]
* secG (STU288_16660): preprotein translocase subunit SecG [K03075]
* secY (STU288_17300): preprotein translocase subunit SecY [K03076]
* STU288_09265: signal peptidase I [K03100; EC 3.4.21.89]
* lspA (STU288_00235): lipoprotein signal peptidase [K03101; EC 3.4.23.36]
* STU288_13550: signal recognition particle protein [K03106; EC 3.6.5.4]
* STU288_18040: signal recognition particle-docking protein FtsY [K03110]
* tatA (STU288_20030): sec-independent protein translocase protein TatA [K03116]
* yajC (STU288_12350): preprotein translocase subunit YajC [K03210]
* tatE (STU288_11215): sec-independent protein translocase protein TatE [K03425]
